Homologous recombination - Elizabethkingia anophelis JM-87
KEGG pathway een03440
Organism: Elizabethkingia anophelis JM-87 (Prokaryotes > Bacteria > Bacteroidota > Elizabethkingia)
The steps and any description are KEGG's general ones. This genome's genes are matched to them by orthology.
Class: Genetic Information Processing > Replication and repair

Homologous recombination (HR) is essential for the accurate repair of DNA double-strand breaks (DSBs), potentially lethal lesions. HR takes place in the late S-G2 phase of the cell cycle and involves the generation of a single-stranded region of DNA, followed by strand invasion, formation of a Holliday junction, DNA synthesis using the intact strand as a template, branch migration and resolution. It is investigated that RecA/Rad51 family proteins play a central role. The breast cancer susceptibility protein Brca2 and the RecQ helicase BLM (Bloom syndrome mutated) are tumor suppressors that maintain genome integrity, at least in part, through HR.

## Genes
* BBD30_08555: single-stranded-DNA-specific exonuclease RecJ [K07462; EC 3.1.-.-]
* BBD30_14205: single-stranded DNA-binding protein [K03111]
* BBD30_13435: DNA recombination protein RecF [K03629]
* BBD30_03550: DNA recombination protein RecO [K03584]
* BBD30_01880: recombination protein RecR [K06187]
* BBD30_03945: recombinase RecA [K03553]
* BBD30_18555: DNA polymerase I [K02335; EC 2.7.7.7]
* BBD30_09515: Holliday junction DNA helicase RuvA [K03550]
* BBD30_05030: Holliday junction DNA helicase RuvB [K03551; EC 5.6.2.4]
* BBD30_05510: crossover junction endodeoxyribonuclease RuvC [K01159; EC 3.1.21.10]
* BBD30_03570: ATP-dependent DNA helicase RecG [K03655; EC 5.6.2.4]
* BBD30_13245: DNA polymerase III subunit alpha [K02337; EC 2.7.7.7]
* BBD30_18780: DNA polymerase III subunit beta [K02338; EC 2.7.7.7]
* BBD30_16820: DNA polymerase III, subunit gamma and tau [K02343; EC 2.7.7.7]
* BBD30_01790: DNA polymerase III subunit delta [K02340; EC 2.7.7.7]
* BBD30_17175: DNA polymerase III subunit delta' [K02341; EC 2.7.7.7]
* BBD30_04460: DNA polymerase III subunit epsilon [K02342; EC 2.7.7.7]
* BBD30_06130: DNA polymerase III subunit epsilon [K02342; EC 2.7.7.7]
* BBD30_17055: DNA polymerase III subunit epsilon [K02342; EC 2.7.7.7]
* BBD30_14690: primosomal protein N' [K04066; EC 5.6.2.4]
